SRR9220488.asm1 (Gibbons-Lab/2021_microbiome_course_data): Cofactor and Prosthetic Group Metabolism
Organism: an organism or community that the file does not name
27 reactions and 37 genes.
The model file names no subsystems; reactions are grouped by the subsystem or pathway that their identifiers have in BiGG, VMH, KEGG or MetaCyc, so a group may be only a fragment of its pathway.

1. Alkaline phosphatase (Dihydroneopterin)
   2-Amino-4-hydroxy-6-(erythro-1,2,3-trihydroxypropyl)dihydropteridine triphosphate + 3 H2O → Dihydroneopterin + 2 H+ + 3 Phosphate  (cytosol)
   Genes: k141_552_10

2. GTP cyclohydrolase II
   GTP + 3 H2O → 2 5 Diamino 6 hydroxy 4 5 phosphoribosylamino pyrimidine + Formate + 2 H+ + Diphosphate  (cytosol)
   Genes: k141_374_5

3. ATP:GTP 3'-diphosphotransferase, EC 2.7.6.5
   ATP + GTP → AMP + Guanosine 3'-diphosphate 5'-triphosphate + H+  (cytosol)
   Genes: k141_559_14

4. Hydroxymethylpyrimidine kinase (ATP)
   4-Amino-5-hydroxymethyl-2-methylpyrimidine + ATP → 4-Amino-2-methyl-5-phosphomethylpyrimidine + ADP + H+  (cytosol)
   Genes: k141_475_38

5. 6-hydroxymethyl-dihydropterin pyrophosphokinase
   6-hydroxymethyl dihydropterin + ATP → 6-hydroxymethyl-dihydropterin pyrophosphate + AMP + H+  (cytosol)
   Genes: k141_598_2

6. Lipoate-ATP adenylate transferase
   ATP + H+ + Lipoate → Lipoyl-AMP + Diphosphate  (cytosol)
   Genes: k141_120_156

7. Nicotinamide ribonucleotide phosphohydrolase
   H2O + NMN → Phosphate + N Ribosylnicotinamide  (cytosol)
   Genes: k141_604_27

8. Purine-nucleoside phosphorylase
   Phosphate + N Ribosylnicotinamide ⇌ Nicotinamide + Alpha-D-Ribose 1-phosphate + H+  (cytosol)
   Genes: k141_120_158

9. Nucleotide phosphatase
   Nicotinate D-ribonucleoside + Phosphate ⇌ Nicotinate + Alpha-D-Ribose 1-phosphate + H+  (cytosol)
   Genes: k141_120_158

10. Pantothenate synthase
   Beta-Alanine + ATP + (R)-Pantoate → AMP + (R)-Pantothenate + Diphosphate + H+  (cytosol)
   Genes: k141_396_5

11. Pantothenate kinase
   ATP + (R)-Pantothenate → D-4'-Phosphopantothenate + ADP + H+  (cytosol)
   Genes: k141_216_23

12. Phosphopantothenate-cysteine ligase
   D-4'-Phosphopantothenate + CTP + L-Cysteine → N-((R)-4-Phosphopantothenoyl)-L-cysteine + CMP + Diphosphate + H+  (cytosol)
   Genes: k141_396_15

13. Pyridoxal kinase
   ATP + Pyridoxal → ADP + Pyridoxal 5'-phosphate + H+  (cytosol)
   Genes: k141_189_23

14. Riboflavin kinase
   ATP + Riboflavin C17H20N4O6 → ADP + FMN C17H19N4O9P + H+  (cytosol)
   Genes: k141_754_53

15. FMN adenylyltransferase
   ATP + FMN C17H19N4O9P + H+ → FAD + Diphosphate  (cytosol)
   Genes: k141_754_53

16. Riboflavin synthase
   4-(1-D-Ribitylamino)-5-aminouracil + 3,4-dihydroxy-2-butanone 4-phosphate → 6,7-Dimethyl-8-(1-D-ribityl)lumazine + 2 H2O + Phosphate  (cytosol)
   Genes: k141_573_27

17. Staphyloferrin A Mediated Iron Acquisition
   Fe2+ + Staphyloferrin A ⇌ Iron bound extracellular staphyloferrin A  (extracellular space)
   Genes: k141_378_231 and k141_591_90 and k141_591_92

18. Staphyloferrin B Mediated Iron Acquisition
   Fe2+ + Staphyloferrin B ⇌ Iron bound extracellular staphyloferrin B  (extracellular space)
   Genes: k141_378_231 and k141_591_90 and k141_591_92

19. Superoxide dismutase
   2 Superoxide anion + 2 H+ → Hydrogen peroxide + O2  (cytosol)
   Genes: k141_231_60

20. Hydrogen peroxide reductase (thioredoxin), EC 1.11.1.15, 1.11.1.16
   Hydrogen peroxide + Reduced thioredoxin → 2 H2O + Oxidized thioredoxin  (cytosol)
   Genes: k141_259_12 or k141_322_17 or k141_355_11 or k141_381_5 or k141_387_8 or k141_574_8 or (k141_259_12 and k141_355_11) or (k141_322_17 and k141_355_11) or (k141_322_17 and k141_387_8) or (k141_322_17 and k141_406_201) or (k141_355_11 and k141_387_8) or (k141_355_11 and k141_574_8) or (k141_406_201 and k141_413_41) or (k141_406_201 and k141_707_2) or (k141_322_17 and k141_355_11 and k141_591_73) or (k141_322_17 and k141_591_73 and k141_591_74) or (k141_355_11 and k141_413_41 and k141_591_73) or (k141_413_41 and k141_591_73 and k141_591_74)

21. Thiazole phosphate synthesis
   ATP + L-Cysteine + 1-deoxy-D-xylulose 5-phosphate + L-Tyrosine → 4-Hydroxy-benzyl alcohol + 4-Methyl-5-(2-phosphoethyl)-thiazole + L-Alanine + AMP + CO2 + H2O + Diphosphate + H+  (cytosol)
   Genes: k141_406_255

22. Uroporphyrinogen methyltransferase
   2 S-Adenosyl-L-methionine + Uroporphyrinogen III → 2 S-Adenosyl-L-homocysteine + Dihydrosirohydrochlorin + H+  (cytosol)
   Genes: k141_230_31

23. Glycine-cleavage complex
   GcvH N6-(lipoyl)lysine + Glycine + H+ → CO2 + S-Aminomethyldihydrolipoylprotein (gcvH)  (cytosol)
   Genes: k141_291_66 and k141_63_16 and k141_76_14

24. Glycine cleavage complex
   S-Aminomethyldihydrolipoylprotein (gcvH) + 5,6,7,8-Tetrahydrofolate → Dihydrolipolprotein (gcvH) + 5,10-Methylenetetrahydrofolate + Ammonium  (cytosol)
   Genes: k141_216_14 and k141_76_14

25. Glycine-cleavage complex
   Dihydrolipolprotein (gcvH) + NAD+ ⇌ GcvH N6-(lipoyl)lysine + H+ + NADH  (cytosol)
   Genes: k141_120_25 and k141_76_14

26. GcvH-L complex ADP ribosylation
   N-Lipoyl gcvh-L protein + NAD+ → N-Lipoyl ADP-ribose gcvh-L protein + Nicotinamide  (cytosol)

27. GcvH-L complex reverse ADP ribosylation
   N-Lipoyl ADP-ribose gcvh-L protein + H2O → ADPribose + N-Lipoyl gcvh-L protein + H+  (cytosol)
   Genes: k141_522_1

Genes: k141_552_10, k141_754_53, k141_291_66, k141_63_16, k141_76_14, k141_216_14, k141_120_25, k141_522_1, k141_374_5, k141_559_14, k141_475_38, k141_598_2, k141_120_156, k141_604_27, k141_120_158, k141_396_5, k141_216_23, k141_396_15, k141_189_23, k141_573_27, k141_378_231, k141_591_90, k141_591_92, k141_231_60, k141_259_12, k141_322_17, k141_355_11, k141_381_5, k141_387_8, k141_574_8, k141_406_201, k141_413_41, k141_707_2, k141_591_73, k141_591_74, k141_406_255, k141_230_31